Glycosylphosphatidylinositol (GPI)-anchor biosynthesis in Yarrowia lipolytica
Subsystem of Genome-scale model of Yarrowia lipolytica W29 (yhong075-sketch/iyali26_gem), a genome-scale metabolic model of Yarrowia lipolytica. It holds 9 reactions and 9 genes.

1. phosphatidylinositol N-acetylglucosaminyltransferase, GPI-anchor assembly, step 1, EC 2.4.1.198
   UDP-N-acetyl-alpha-D-glucosamine [cytoplasm] + 1-phosphatidyl-1D-myo-inositol [endosomal membrane] + 2 H+_p+1 [cytoplasm] → UDP [cytoplasm] + 6-(N-acetyl-alpha-D-glucosaminyl)-1-phosphatidyl-1D-myo-inositol [endoplasmic reticulum]
   KEGG R05916

2. GPI-anchor assembly, step 2, EC 3.5.1.89
   H2O + 6-(N-acetyl-alpha-D-glucosaminyl)-1-phosphatidyl-1D-myo-inositol ⇌ H+_p+1 + 6-(alpha-D-glucosaminyl)-1-phosphatidyl-1D-myo-inositol + acetate  (endoplasmic reticulum)
   Genes: YALI1_E25932g [YALI1E25932g]

3. acylation of GPI inositol at 2 position, GPI-anchor assembly, step 3, EC 2.3.-.-
   6-(alpha-D-glucosaminyl)-1-phosphatidyl-1D-myo-inositol + palmitoyl-CoA ⇌ 6-(alpha-D-glucosaminyl)-O-acyl-1-phosphatidyl-1D-myo-inositol + CoA  (endoplasmic reticulum)
   Genes: COBRAProtein101 [YALI1C32810g]

4. GPI-anchor assembly, step 5
   6-(alpha-D-glucosaminyl)-O-acyl-1-phosphatidyl-1D-myo-inositol + dolichyl D-mannosyl phosphate ⇌ dolichyl phosphate + 6-O-[alpha-D-mannosyl-(1-4)-alpha-D-glucosaminyl]-O-acyl-1-phosphatidyl-1D-myo-inositol  (endoplasmic reticulum)
   Genes: COBRAProtein399 [YALI1A21970g] and COBRAProtein400 [YALI1E20666g]

5. GPI-anchor assembly, step 7, EC 2.4.1.-
   dolichyl D-mannosyl phosphate + 6-O-{2-O-[(2-aminoethyl)phosphoryl]-alpha-D-mannosyl-(1-4)-alpha-D-glucosaminyl}-O-acyl-1-phosphatidyl-1D-myo-inositol ⇌ dolichyl phosphate + 6-O-{alpha-D-mannosyl-(1-6)-2-O-[(2-aminoethyl)phosphoryl]-alpha-D-mannosyl-(1-4)-alpha-D-glucosaminyl}-O-acyl-1-phosphatidyl-1D-myo-inositol  (endoplasmic reticulum)
   Genes: COBRAProtein402 [YALI1F15403g]

6. GPI-anchor assembly, step 8, EC 2.4.1.-
   dolichyl D-mannosyl phosphate + 6-O-{alpha-D-mannosyl-(1-6)-2-O-[(2-aminoethyl)phosphoryl]-alpha-D-mannosyl-(1-4)-alpha-D-glucosaminyl}-O-acyl-1-phosphatidyl-1D-myo-inositol ⇌ 6-O-{alpha-D-mannosyl-(1-2)-alpha-D-mannosyl-(1-6)-2-O-[(2-aminoethyl)phosphoryl]-alpha-D-mannosyl-(1-4)-alpha-D-glucosaminyl}-O-acyl-1-phosphatidyl-1D-myo-inositol + dolichyl phosphate  (endoplasmic reticulum)
   Genes: COBRAProtein403 [YALI1D05270g]

7. GPI-anchor assembly, step 9
   phosphatidylethanolamine + 6-O-{alpha-D-mannosyl-(1-2)-alpha-D-mannosyl-(1-6)-2-O-[(2-aminoethyl)phosphoryl]-alpha-D-mannosyl-(1-4)-alpha-D-glucosaminyl}-O-acyl-1-phosphatidyl-1D-myo-inositol ⇌ 6-[6-(2-aminoethylphosphoryl)-alpha-mannosyl-(1-6)-2-(2-aminoethylphosphoryl)-alpha-mannosyl-(1-6)-alpha-2-(2-aminoethylphosphoryl)mannosyl-(1-4)-alpha-glucosaminyl]-O-acyl-1-phosphatidyl-1D-myo-inositol + diglyceride  (endoplasmic reticulum)
   Genes: COBRAProtein404 [YALI1E04744g] or COBRAProtein405 [YALI1E14925g]

8. GPI-anchor assembly, step 6, EC 2.-.-.-
   6-O-[alpha-D-mannosyl-(1-4)-alpha-D-glucosaminyl]-O-acyl-1-phosphatidyl-1D-myo-inositol + phosphatidylethanolamine ⇌ 6-O-{2-O-[(2-aminoethyl)phosphoryl]-alpha-D-mannosyl-(1-4)-alpha-D-glucosaminyl}-O-acyl-1-phosphatidyl-1D-myo-inositol + diglyceride  (endoplasmic reticulum)
   Genes: COBRAProtein401 [YALI1F27343g]

Boundary reactions, endoplasmic reticulum, leaves the system: 6-[6-(2-aminoethylphosphoryl)-alpha-mannosyl-(1-6)-2-(2-aminoethylphosphoryl)-alpha-mannosyl-(1-6)-alpha-2-(2-aminoethylphosphoryl)mannosyl-(1-4)-alpha-glucosaminyl]-O-acyl-1-phosphatidyl-1D-myo-inositol.